AGORA2 Streptococcus agalactiae FSL C1 494: Phenylalanine metabolism
Organism: Streptococcus agalactiae FSL C1 494
11 reactions and 15 genes.

1. 3-deoxy-D-arabino-heptulosonate 7-phosphate synthetase, EC 4.1.2.15
   D-Erythrose 4-phosphate + H2O + Phosphoenolpyruvate => 2-Dehydro-3-deoxy-D-arabino-heptonate 7-phosphate + phosphate  (cytosol)
   Genes: unknown gene and SAG0024_RS117450 and unknown gene

2. 3-dehydroquinate synthase, EC 4.2.3.4
   2-Dehydro-3-deoxy-D-arabino-heptonate 7-phosphate => 3-Dehydroquinate + phosphate  (cytosol)
   Genes: WP_001195732.1 or SAG0024_RS119040

3. 3-dehydroquinate dehydratase, irreversible, EC 4.2.1.10
   3-Dehydroquinate => 3-Dehydroshikimate + H2O  (cytosol)
   Genes: SAG0024_RS119035

4. shikimate dehydrogenase, EC 1.1.1.25
   3-Dehydroshikimate + H+ + NADPH <=> NADP+ + Shikimate  (cytosol)
   Genes: SAG0024_RS117480 or aroE [WP_001086866.1]

5. shikimate kinase, EC 2.7.1.71
   ATP + Shikimate => ADP + H+ + Shikimate 5-phosphate  (cytosol)
   Genes: 1154783.3.879_1.peg

6. 3-phosphoshikimate 1-carboxyvinyltransferase, EC 2.5.1.19
   Phosphoenolpyruvate + Shikimate 5-phosphate <=> 5-O-(1-Carboxyvinyl)-3-phosphoshikimate + phosphate  (cytosol)
   Genes: 1154783.3.878_6.peg

7. chorismate synthase, EC 4.2.3.5
   5-O-(1-Carboxyvinyl)-3-phosphoshikimate => chorismate + phosphate  (cytosol)
   Genes: 1154783.3.721_9.peg

8. chorismate mutase, EC 5.4.99.5
   chorismate => Prephenate  (cytosol)
   Genes: 1154783.3.1139_10.peg or 1154783.3.1703_10.peg

9. L-arogenate:2-oxoglutarate aminotransferase, EC 2.6.1.57
   L-Arogenate + Oxaloacetate <=> L-aspartate + Prephenate  (cytosol)
   Genes: 1154783.3.1153_21.peg or 1154783.3.464_18.peg

10. Phenylalanine Transaminase, EC 2.6.1.1, 2.6.1.42, 2.6.1.5, 2.6.1.57, 2.6.1.58, 2.6.1.9
   2-Oxoglutarate + L-phenylalanine <=> L-glutamate + keto-phenylpyruvate  (cytosol)
   Genes: 1154783.3.1153_21.peg or 1154783.3.464_18.peg

11. L-Phenylalanine Carboxy-Lyase, EC 4.1.1.28, 4.1.1.53
   H+ + L-phenylalanine => CO2 + 2-phenylethanamine  (cytosol)
   Genes: WP_000019272.1 or SAG0024_RS113000

Genes: 1154783.3.1139_10.peg, 1154783.3.1703_10.peg, 1154783.3.721_9.peg, SAG0024_RS117450, WP_001195732.1, SAG0024_RS119040, SAG0024_RS119035, 1154783.3.1153_21.peg, 1154783.3.464_18.peg, WP_000019272.1, SAG0024_RS113000, 1154783.3.878_6.peg, SAG0024_RS117480, aroE, 1154783.3.879_1.peg